Citric acid cycle in Escherichia coli DEC12B
Subsystem of AGORA2 Escherichia coli DEC12B, a genome-scale metabolic model of Escherichia coli DEC12B, version 2.01. It holds 25 reactions and 37 genes.

1. aconitase (half-reaction A, Citrate hydro-lyase) (ACONTa), EC 4.2.1.3
   Citrate <=> cis-Aconitate + H2O  (cytosol)
   Genes: BD23_RS24170 or (BD23_RS17610 and BD23_RS17610)

2. aconitase (half-reaction B, Isocitrate hydro-lyase) (ACONTb), EC 4.2.1.3
   cis-Aconitate + H2O <=> Isocitrate  (cytosol)
   Genes: BD23_RS24170 or (BD23_RS17610 and BD23_RS17610)

3. isocitrate dehydrogenase NAD irreversible (ICDHxi)
   Isocitrate + NAD+ => 2-Oxoglutarate + CO2 + NADH  (cytosol)

4. 2-oxoglutarate dehydrogenase (r0163c), EC 1.2.4.2
   2-Oxoglutarate + H+ + Thiamine diphosphate => 3-Carboxy-1-hydroxypropyl-ThPP + CO2  (cytosol)
   Genes: 868192.3.318_13.peg or 868192.3.996_11.peg or 868192.3.997_12.peg

5. 3-Carboxy-1-hydroxypropyl-ThPP:lipoamide (3CARLPDH), EC 1.2.4.2
   3-Carboxy-1-hydroxypropyl-ThPP + lipoamide <=> S-Succinyldihydrolipoamide + Thiamine diphosphate  (cytosol)
   Genes: 868192.3.318_13.peg or 868192.3.996_11.peg or 868192.3.997_12.peg

6. Isocitrate Dehydrogenase (NADP) (ICDHy), EC 1.1.1.42
   Isocitrate + NADP+ => 2-Oxoglutarate + CO2 + NADPH  (cytosol)
   Genes: 868192.3.1663_7.peg

7. Isocitrate lyase (ICL), EC 4.1.3.1
   Isocitrate => glyoxylate + Succinate  (cytosol)
   Genes: 868192.3.5205_41.peg

8. succinate dehydrogenase (SUCD1i)
   FAD + Succinate => FADH2 + Fumarate  (cytosol)

9. fumarate reductase (FRD2), EC 1.3.99.1
   Fumarate + Menaquinol 8 => Menaquinone 8 + Succinate  (cytosol)
   Genes: 868192.3.5496_26.peg or 868192.3.5497_24.peg or 868192.3.5499_22.peg

10. Malate dehydrogenase (menaquinone 8 as acceptor) (MDH3), EC 1.1.5.4
   L-malate + Menaquinone 8 => Menaquinol 8 + Oxaloacetate  (cytosol)
   Genes: 868192.3.3119_40.peg

11. Malate Dehydrogenase (MDH), EC 1.1.1.299, 1.1.1.37
   L-malate + NAD+ <=> H+ + NADH + Oxaloacetate  (cytosol)
   Genes: 868192.3.1194_38.peg or 868192.3.4384_38.peg

12. Oxaloacetate synthase, reversible (OAASr), EC 2.3.3.1, 2.3.3.3, 4.1.3.7
   Citrate + CoA + H+ <=> Acetyl-CoA + H2O + Oxaloacetate  (cytosol)
   Genes: 868192.3.990.peg

13. phosphoenolpyruvate carboxykinase (PPCK), EC 4.1.1.49
   ATP + Oxaloacetate => ADP + CO2 + Phosphoenolpyruvate  (cytosol)

14. succinate dehydrogenase (irreversible) (menaquinone8) (SUCDimq)
   Menaquinone 8 + Succinate => Fumarate + Menaquinol 8  (cytosol)
   Genes: 868192.3.992_29.peg or 868192.3.993_33.peg

15. fumarate reductase (FRD3), EC 1.3.99.1
   2-Demethylmenaquinol 8 + Fumarate => 2-Demethylmenaquinone 8 + Succinate  (cytosol)
   Genes: 868192.3.5496_26.peg or 868192.3.5497_24.peg or 868192.3.5499_22.peg

16. succinate dehydrogenase (irreversible) (SUCDi), EC 1.3.5.2
   Ubiquinone-8 + Succinate => Fumarate + Ubiquinol-8  (cytosol)
   Genes: 868192.3.992_29.peg or 868192.3.993_33.peg

17. fumarate reductase (FRD7), EC 1.3.99.1
   Fumarate + Ubiquinol-8 => Ubiquinone-8 + Succinate  (cytosol)

18. succinyl-CoA synthetase (ADP-forming) (SUCOAS), EC 6.2.1.5
   ATP + CoA + Succinate <=> ADP + phosphate + Succinyl-CoA  (cytosol)
   Genes: 868192.3.998_21.peg or 868192.3.999_20.peg

19. succinyl-CoA:enzyme N6-(dihydrolipoyl)lysine S-succinyltransferase, irreversible (r0556ci)
   dihydrolipoamide + Succinyl-CoA => S-Succinyldihydrolipoamide + CoA  (cytosol)
   Genes: 868192.3.318_13.peg or 868192.3.996_11.peg or 868192.3.997_12.peg

20. Fumarase (FUM), EC 4.2.1.2
   Fumarate + H2O <=> L-malate  (cytosol)
   Genes: 868192.3.2203_36.peg or 868192.3.2204_34.peg or 868192.3.5396_34.peg or 868192.3.5481_36.peg

21. (S)-Malate:FAD oxidoreductase, irreversible (MALFADOi)
   FAD + L-malate => FADH2 + Oxaloacetate  (cytosol)
   Genes: WP_000758063.1 or BD23_RS11760

22. Malate dehydrogenase (ubiquinone 8 as acceptor) (MDH2), EC 1.1.5.4
   L-malate + Ubiquinone-8 => Oxaloacetate + Ubiquinol-8  (cytosol)
   Genes: 868192.3.3119_40.peg

23. malic enzyme (NAD) (ME1), EC 1.1.1.38
   L-malate + NAD+ => CO2 + NADH + Pyruvate  (cytosol)
   Genes: WP_000433449.1 or BD23_RS16585

24. Citrate Lyase (CITL), EC 4.1.3.6
   Citrate => Acetate + Oxaloacetate  (cytosol)
   Genes: BD23_RS21580 or BD23_RS21585 or BD23_RS21575

25. succinate dehyrdogenase (SUCD4), EC 1.3.99.1
   FADH2 + Ubiquinone-8 <=> FAD + Ubiquinol-8  (cytosol)
   Genes: ((BD23_RS00825 or BD23_RS21085) and (BD23_RS00820 or BD23_RS21090 or BD23_RS00480 or WP_000775540.1)) or BD23_RS0126025 or BD23_RS21095